Peptide metabolism in Streptococcus mutans TCI 125
Subsystem of AGORA2 Streptococcus mutans TCI 125, a genome-scale metabolic model of Streptococcus mutans TCI 125, version 2.01. It holds 18 reactions and 3 genes.

1. Hydrolysis of L-alanyl-L-aspartate (ALAASP1c), EC 3.4.11.23
   L-alanyl-L-aspartate + H2O <-> L-alanine + L-aspartate  (cytosol)
   Genes: (WP_002262966.1 or K75_RS0106850) or K75_RS0108090

2. Hydrolysis of L-alanyl-L-glutamine (ALAGLN1c), EC 3.4.11.23
   L-alanyl-L-glutamine + H2O <-> L-alanine + L-glutamine  (cytosol)
   Genes: (K75_RS0106850 or WP_002262966.1) or K75_RS0108090

3. Hydrolysis of L-alanyl-L-glutamate (ALAGLU1c), EC 3.4.11.23
   L-alanyl-L-glutamate + H2O <-> L-alanine + L-glutamate  (cytosol)
   Genes: (K75_RS0106850 or WP_002262966.1) or K75_RS0108090

4. Hydrolysis of L-alanylglycine (ALAGLY1c), EC 3.4.11.23
   L-alanylglycine + H2O <-> L-alanine + Glycine  (cytosol)
   Genes: (WP_002262966.1 or K75_RS0106850) or K75_RS0108090

5. Hydrolysis of L-alanyl-L-histidine (ALAHIS1c), EC 3.4.11.23
   L-alanyl-L-histidine + H2O <-> L-alanine + L-histidine  (cytosol)
   Genes: (K75_RS0106850 or WP_002262966.1) or K75_RS0108090

6. Hydrolysis of L-alanyl-L-leucine (ALALEU1c), EC 3.4.11.23
   L-alanyl-L-leucine + H2O <-> L-alanine + L-leucine  (cytosol)
   Genes: (WP_002262966.1 or K75_RS0106850) or K75_RS0108090

7. Hydrolysis of L-alanyl-L-threonine (ALATHR1c), EC 3.4.11.23
   L-alanyl-L-threonine + H2O <-> L-alanine + L-threonine  (cytosol)
   Genes: (K75_RS0106850 or WP_002262966.1) or K75_RS0108090

8. Hydrolysis of L-methionyl-L-alanine (METALA1c), EC 3.4.11.23
   H2O + L-methionyl-L-alanine <-> L-alanine + L-methionine  (cytosol)
   Genes: (K75_RS0106850 or WP_002262966.1) or K75_RS0108090

9. Hydrolysis of Glycyl-L-methionine (GLYMET1c), EC 3.4.11.23
   Glycyl-L-methionine + H2O <-> Glycine + L-methionine  (cytosol)
   Genes: (K75_RS0106850 or WP_002262966.1) or K75_RS0108090

10. Hydrolysis of Glycyl-L-asparagine (GLYASN1c), EC 3.4.11.23
   Glycyl-L-asparagine + H2O <-> L-asparagine + Glycine  (cytosol)
   Genes: (WP_002262966.1 or K75_RS0106850) or K75_RS0108090

11. Hydrolysis of Glycyl-L-aspartate (GLYASP1c), EC 3.4.11.23
   Glycyl-L-aspartate + H2O <-> L-aspartate + Glycine  (cytosol)
   Genes: (WP_002262966.1 or K75_RS0106850) or K75_RS0108090

12. Hydrolysis of Glycyl-L-glutamine (GLYGLN1c), EC 3.4.11.23
   Glycyl-L-glutamine + H2O <-> L-glutamine + Glycine  (cytosol)
   Genes: (WP_002262966.1 or K75_RS0106850) or K75_RS0108090

13. Hydrolysis of Glycyl-L-glutamate (GLYGLU1c), EC 3.4.11.23
   Glycyl-L-glutamate + H2O <-> L-glutamate + Glycine  (cytosol)
   Genes: (K75_RS0106850 or WP_002262966.1) or K75_RS0108090

14. Hydrolysis of Glycylleucine (GLYLEUHYDROc), EC 3.4.11.2
   Glycylleucine + H2O <-> Glycine + L-leucine  (cytosol)
   Genes: (WP_002262966.1 or K75_RS0106850) or K75_RS0108090

15. Hydrolysis of Glycylphenylalanine (GLYPHEHYc), EC 3.4.11.2
   Glycylphenylalanine + H2O <-> Glycine + L-phenylalanine  (cytosol)
   Genes: (WP_002262966.1 or K75_RS0106850) or K75_RS0108090

16. Hydrolysis of Prolylglycine (GLYPROPRO1c), EC 3.4.13.18
   Glycylproline + H2O <-> Glycine + L-proline  (cytosol)
   Genes: (WP_002262966.1 or K75_RS0106850) or K75_RS0108090

17. Hydrolysis of Glycyl-L-tyrosine (GLYTYR1c), EC 3.4.11.23
   Glycyl-L-tyrosine + H2O <-> Glycine + L-tyrosine  (cytosol)
   Genes: (K75_RS0106850 or WP_002262966.1) or K75_RS0108090

18. Gly-Cys aminopeptidase (AMPTASEGC)
   Gly-Cys + H2O -> L-cysteine + Glycine  (cytosol)
   Genes: (K75_RS0106850 or WP_002262966.1) or K75_RS0108090

Genes: WP_002262966.1, K75_RS0106850, K75_RS0108090